A KEGG organism pathway
Organism: Tepidiforma flava (Prokaryotes > Bacteria > Chloroflexota > Tepidiforma)
Projected from a reference pathway through KEGG orthologs, so not all of it need apply to this organism.

[Reactions]
- Nitrite => Ammonia. Ammonia + 2 H2O + 6 Oxidized ferredoxin <=> Nitrite + 6 Reduced ferredoxin + 6 H+ (R00790, EC 1.7.7.1). Catalysed by ferredoxin-nitrite reductase: O0235_13810.

This pathway is Nitrogen cycle - Tepidiforma flava.
KEGG pathway tfla01310
Class: Pathway map
